One subsystem of 1_base (AuReMe/MeneVal), a genome-scale metabolic model of an organism or community that the file does not name: 3 reactions and 5 genes.

1. Dihydrolipoamide dehydrogenase
   a [pyruvate dehydrogenase E2 protein] N6-dihydrolipoyl-L-lysine + NAD+ → a [pyruvate dehydrogenase E2 protein] N6-lipoyl-L-lysine + NADH + H+  (cytosol)
   Genes: (c1004) or (c0145) or (c0142) or (c0140)

2. Pyruvate dehydrogenase E1 component
   a [pyruvate dehydrogenase E2 protein] N6-lipoyl-L-lysine + H+ + pyruvate → a [pyruvate dehydrogenase E2 protein] N6-S-acetyldihydrolipoyl-L-lysine + CO2  (cytosol)
   Genes: (c1004) or (c0142)

3. Pyruvate dehydrogenase (cytochrome)
   CoA + a [pyruvate dehydrogenase E2 protein] N6-S-acetyldihydrolipoyl-L-lysine → acetyl-CoA + a [pyruvate dehydrogenase E2 protein] N6-dihydrolipoyl-L-lysine  (cytosol)
   Genes: (c2807) or (c1004) or (c0142)

Subsystem: pyruvate decarboxylation to acetyl CoA